Achromobacter xylosoxidans G1414 (cristalzucsd/Achromobacter_xylosoxidans): Inorganic Ion Transport and Metabolism
Organism: Achromobacter xylosoxidans
80 reactions and 66 genes.
The model file names no subsystems; reactions are grouped by the subsystem or pathway that their identifiers have in BiGG, VMH, KEGG or MetaCyc, so a group may be only a fragment of its pathway.

1. Hydrogen sulfide oxidation
   2 O2 + Hydrogen sulfide → 2 H+ + Sulfate  (cytoplasm)

2. O2 transport via diffusion (periplasm)
   O2 [periplasm] ⇌ O2 [cytoplasm]
   Genes: none (spontaneous)

3. Fe-enterobactin transport via ABC system (periplasm), EC 3.6.3.34
   ATP [cytoplasm] + H2O [cytoplasm] + Fe-enterobactin [periplasm] → H+ [cytoplasm] + ADP [cytoplasm] + Phosphate [cytoplasm] + Fe-enterobactin [cytoplasm]
   Genes: (fig|222.442.peg.3371 and fig|222.442.peg.2003 and fig|222.442.peg.2002) or fig|222.442.peg.2000

4. Fe-enterobactin reduction via nadph
   Nicotinamide adenine dinucleotide phosphate - reduced + 2 Fe-enterobactin → H+ + 2 Fe2+ + Nicotinamide adenine dinucleotide phosphate + 2 Enterochelin  (cytoplasm)
   Genes: fig|222.442.peg.3956

5. Iron (Fe+2) transport out via proton antiport (periplasm)
   H+ [periplasm] + Fe2+ [cytoplasm] → Fe2+ [periplasm] + H+ [cytoplasm]
   Genes: fig|222.442.peg.1400

6. Ferroxidase, EC 1.16.3.1
   4 Fe2+ + 4 H+ + O2 → 2 H2O + 4 Iron (Fe3+)  (periplasm)
   Genes: fig|222.442.peg.4704

7. Iron (III) transport via ABC system (periplasm to cytoplasm), EC 3.6.3.30
   ATP [cytoplasm] + H2O [cytoplasm] + Iron (Fe3+) [periplasm] → H+ [cytoplasm] + ADP [cytoplasm] + Phosphate [cytoplasm] + Iron (Fe3+) [cytoplasm]

8. Iron (II) transport in via proton symport (periplasm)
   Fe2+ [periplasm] + H+ [periplasm] → H+ [cytoplasm] + Fe2+ [cytoplasm]
   Genes: fig|222.442.peg.831 or fig|222.442.peg.1871

9. Iron (+2) transport in via permease (no H+)
   Fe2+ [periplasm] → Fe2+ [cytoplasm]
   Genes: fig|222.442.peg.3754

10. Ferrichrome transport via ABC system (periplasm), EC 3.6.3.34
   ATP [cytoplasm] + Ferrichrome [periplasm] + H2O [cytoplasm] → H+ [cytoplasm] + ADP [cytoplasm] + Phosphate [cytoplasm] + Ferrichrome [cytoplasm]
   Genes: fig|222.442.peg.3371 and fig|222.442.peg.2003 and fig|222.442.peg.2002

11. Iron transport from ferric-dicitrate via ABC system (periplasm)
   ATP [cytoplasm] + H2O [cytoplasm] + Fe(III)dicitrate [periplasm] → H+ [cytoplasm] + ADP [cytoplasm] + Phosphate [cytoplasm] + Iron (Fe3+) [cytoplasm] + 2 Citrate [cytoplasm]
   Genes: fig|222.442.peg.2003 and fig|222.442.peg.3371

12. Enterochelin transport (secretion periplasm)
   H+ [periplasm] + Enterochelin [periplasm] → H+ [cytoplasm] + Enterochelin [extracellular]
   Genes: fig|222.442.peg.5075

13. Enterobactin Fe(III) binding (spontaneous)
   Iron (Fe3+) + Enterochelin → Fe-enterobactin  (extracellular)
   Genes: none (spontaneous)

14. Cyanide sulfurtransferase (periplasmic), EC 2.8.1.1
   Hydrogen cyanide + Thiosulfate → Thiocyanate + H+ + Sulfite  (periplasm)
   Genes: fig|222.442.peg.6298 or fig|222.442.peg.2035

15. Copper (Cu +1) ABC transporter (periplasm), EC 3.6.3.54
   ATP [cytoplasm] + H2O [cytoplasm] + Cu+ [cytoplasm] → H+ [cytoplasm] + ADP [cytoplasm] + Phosphate [cytoplasm] + Cu+ [periplasm]
   Genes: fig|222.442.peg.1543

16. Mercury (Hg+2) ABC transporter (periplasm)
   Mercury charged 2 [cytoplasm] + ATP [cytoplasm] + H2O [cytoplasm] → H+ [cytoplasm] + ADP [cytoplasm] + Phosphate [cytoplasm] + Mercury charged 2 [periplasm]
   Genes: fig|222.442.peg.1543

17. NO transport (diffusion)
   Nitric oxide [periplasm] ⇌ Nitric oxide [cytoplasm]
   Genes: none (spontaneous)

18. Nitrious oxide transport (diffusion)
   Nitrous oxide [periplasm] ⇌ Nitrous oxide [cytoplasm]
   Genes: none (spontaneous)

19. Ferrichrome Fe(III)-loading reaction (spontaneous)
   Ferrichrome minus Fe(III) + Iron (Fe3+) → Ferrichrome  (extracellular)
   Genes: none (spontaneous)

20. Aerobactin Fe-loading reaction (spontaneous)
   Aerobactin minus Fe3 + Iron (Fe3+) → Aerobactin  (extracellular)
   Genes: none (spontaneous)

21. Ferroxamine Fe3-loading reaction (spontaneous)
   Iron (Fe3+) + Ferroxamine minus Fe(3) → Generic ferrioxamine-Fe-III  (extracellular)
   Genes: none (spontaneous)

22. Fe(III) hydroxamate Fe-loading reaction (spontaneaous)
   Iron (Fe3+) + Fe(III)hydoxamate, unloaded → Fe(III)hydroxamate  (extracellular)
   Genes: none (spontaneous)

23. Silver transport out via proton antiport
   H+ [extracellular] + Silver [cytoplasm] → Silver [extracellular] + H+ [cytoplasm]
   Genes: fig|222.442.peg.4303 and fig|222.442.peg.4832 and fig|222.442.peg.5915

24. Coprogen Fe-loading reaction (spontaneaous)
   Coprogen unloaded (no Fe(III)) + Iron (Fe3+) → Coprogen  (extracellular)
   Genes: none (spontaneous)

25. Sodium proton antiporter (H:NA is 2) (periplasm)
   2 H+ [periplasm] + Sodium [cytoplasm] → 2 H+ [cytoplasm] + Sodium [periplasm]
   Genes: fig|222.442.peg.4236

26. Ammonia reversible transport (periplasm)
   Ammonium [periplasm] ⇌ Ammonium [cytoplasm]
   Genes: fig|222.442.peg.2754

27. Nitrate transport in via nitrite antiport (periplasm)
   Nitrate [periplasm] + Nitrite [cytoplasm] → Nitrite [periplasm] + Nitrate [cytoplasm]
   Genes: fig|222.442.peg.2113 or fig|222.442.peg.2110

28. Phosphate transport via ABC system (uptake, periplasm), EC 3.6.3.27
   ATP [cytoplasm] + H2O [cytoplasm] + Phosphate [periplasm] → H+ [cytoplasm] + ADP [cytoplasm] + 2 Phosphate [cytoplasm]
   Genes: fig|222.442.peg.3080 and fig|222.442.peg.3083 and fig|222.442.peg.3081 and fig|222.442.peg.3079

29. Tungstate transport via ABC system (periplasm), EC 3.6.3.55
   ATP [cytoplasm] + Tungstate [periplasm] + H2O [cytoplasm] → H+ [cytoplasm] + ADP [cytoplasm] + Phosphate [cytoplasm] + Tungstate [cytoplasm]
   Genes: fig|222.442.peg.85 and fig|222.442.peg.86 and fig|222.442.peg.87

30. Molybdate transport via ABC system (periplasm), EC 3.6.3.29
   ATP [cytoplasm] + Molybdate [periplasm] + H2O [cytoplasm] → H+ [cytoplasm] + ADP [cytoplasm] + Phosphate [cytoplasm] + Molybdate [cytoplasm]
   Genes: (fig|222.442.peg.85 and fig|222.442.peg.86 and fig|222.442.peg.87) or (fig|222.442.peg.1937 and fig|222.442.peg.1936 and fig|222.442.peg.6225) or (fig|222.442.peg.1935 and fig|222.442.peg.6222 and fig|222.442.peg.1937 and fig|222.442.peg.1936) or ((fig|222.442.peg.6223 or fig|222.442.peg.1936) and fig|222.442.peg.6224 and fig|222.442.peg.1937)

31. Magnesium (Mg+2) ABC transporter (ubtake, periplasm), EC 3.6.3.2
   ATP [cytoplasm] + Magnesium [periplasm] + H2O [cytoplasm] → H+ [cytoplasm] + Magnesium [cytoplasm] + ADP [cytoplasm] + Phosphate [cytoplasm]
   Genes: fig|222.442.peg.5685

32. Magnesium (Mg+2) transport in/out via proton antiport (periplasm)
   2 H+ [cytoplasm] + Magnesium [periplasm] ⇌ 2 H+ [periplasm] + Magnesium [cytoplasm]

33. SO2 transport via diffusion (periplasm)
   Sulfur dioxide [periplasm] ⇌ Sulfur dioxide [cytoplasm]
   Genes: none (spontaneous)

34. Mercury (Hg+2) transport out via proton antiport (periplasm)
   H+ [periplasm] + Mercury charged 2 [cytoplasm] → H+ [cytoplasm] + Mercury charged 2 [periplasm]
   Genes: fig|222.442.peg.1400

35. Sodium transport out via proton antiport (cytoplasm to periplasm)
   H+ [periplasm] + Sodium [cytoplasm] → H+ [cytoplasm] + Sodium [periplasm]
   Genes: fig|222.442.peg.1902

36. Sulfate transport in via proton symport (periplasm to cytoplasm)
   H+ [periplasm] + Sulfate [periplasm] → H+ [cytoplasm] + Sulfate [cytoplasm]

37. Ferric-dicitrate transport via ABC system (periplasm)
   ATP [cytoplasm] + H2O [cytoplasm] + Fe(III)hydroxamate [periplasm] → H+ [cytoplasm] + ADP [cytoplasm] + Phosphate [cytoplasm] + Fe(III)hydroxamate [cytoplasm]
   Genes: fig|222.442.peg.3371 and fig|222.442.peg.2003

38. Calcium / sodium antiporter (1:1)
   Sodium [periplasm] + Calcium [cytoplasm] ⇌ Calcium [periplasm] + Sodium [cytoplasm]

39. Calcium (Ca+2) transport out via proton antiport (periplasm)
   H+ [periplasm] + Calcium [cytoplasm] → Calcium [periplasm] + H+ [cytoplasm]
   Genes: fig|222.442.peg.1902

40. Magnesium (+2) transport in via diffusion
   Magnesium [periplasm] → Magnesium [cytoplasm]
   Genes: fig|222.442.peg.5474

41. Chloride transport out via proton antiport (2:1) (periplasm)
   H+ [cytoplasm] + 2 Chloride [periplasm] → H+ [periplasm] + 2 Chloride [cytoplasm]
   Genes: fig|222.442.peg.4512

42. 23dhbsz3 Fe III transport via ABC system periplasm
   ATP [cytoplasm] + H2O [cytoplasm] + 2-3-dihydroxybenzoylserine trimer-Fe-III [periplasm] → H+ [cytoplasm] + ADP [cytoplasm] + Phosphate [cytoplasm] + 2-3-dihydroxybenzoylserine trimer-Fe-III [cytoplasm]
   Genes: fig|222.442.peg.3371 and fig|222.442.peg.2003 and fig|222.442.peg.2002 and fig|222.442.peg.2000

43. Fe(III)-(2,3-dihydroxybenzoylserine)3 reductase via NADPH
   Nicotinamide adenine dinucleotide phosphate - reduced + 2 2-3-dihydroxybenzoylserine trimer-Fe-III → 3 H+ + 2 Fe2+ + Nicotinamide adenine dinucleotide phosphate + 2 2-3-dihydroxybenzoylserine trimer  (cytoplasm)
   Genes: fig|222.442.peg.3956

44. Dicitrate Fe(III) binding (spontaneous)
   2 Citrate + Iron (Fe3+) → Fe(III)dicitrate  (extracellular)
   Genes: none (spontaneous)

45. Selenatenate transport via ABC system (periplasm)
   ATP [cytoplasm] + Selenate [periplasm] + H2O [cytoplasm] → H+ [cytoplasm] + ADP [cytoplasm] + Phosphate [cytoplasm] + Selenate [cytoplasm]
   Genes: (fig|222.442.peg.1937 and fig|222.442.peg.6225 and fig|222.442.peg.1935 and fig|222.442.peg.1936) or (fig|222.442.peg.1937 and fig|222.442.peg.6225 and fig|222.442.peg.6222 and fig|222.442.peg.1936) or fig|222.442.peg.1943 or fig|222.442.peg.1942

46. Phosphate reversible transport via symport (periplasm)
   H+ [periplasm] + Phosphate [periplasm] → H+ [cytoplasm] + Phosphate [cytoplasm]
   Genes: fig|222.442.peg.3227

47. Chloride ion transport in via diffusion (periplasm)
   Chloride [periplasm] → Chloride [cytoplasm]
   Genes: fig|222.442.peg.4512

48. Phosphate export via facillated diffusion (periplasm)
   Phosphate [cytoplasm] → Phosphate [periplasm]
   Genes: fig|222.442.peg.6293

49. Ferric-dicitrate reductase via nadph
   2 Fe(III)dicitrate + Nicotinamide adenine dinucleotide phosphate - reduced → H+ + 2 Fe2+ + Nicotinamide adenine dinucleotide phosphate + 4 Citrate  (cytoplasm)
   Genes: fig|222.442.peg.3956

50. Aminoalkylphosphonate N-acetyltransferase
   Acetyl-CoA + Aminomethylphosphonate → 2-N-acetamidomethylphosphonate + Coenzyme A  (cytoplasm)
   Genes: fig|222.442.peg.2207

51. Thiosulfate transport via ABC system (periplasm), EC 3.6.3.25
   ATP [cytoplasm] + H2O [cytoplasm] + Thiosulfate [periplasm] → H+ [cytoplasm] + ADP [cytoplasm] + Phosphate [cytoplasm] + Thiosulfate [cytoplasm]
   Genes: fig|222.442.peg.6225 or ((fig|222.442.peg.6223 or fig|222.442.peg.1936) and fig|222.442.peg.6224 and fig|222.442.peg.1937)

52. Sulfate transport via ABC system (periplasm), EC 3.6.3.25
   ATP [cytoplasm] + H2O [cytoplasm] + Sulfate [periplasm] → H+ [cytoplasm] + ADP [cytoplasm] + Phosphate [cytoplasm] + Sulfate [cytoplasm]
   Genes: fig|222.442.peg.6225 or ((fig|222.442.peg.6223 or fig|222.442.peg.1936) and fig|222.442.peg.6224 and fig|222.442.peg.1937)

53. Arsenate reductase, EC 1.20.4.1
   2 Reduced glutathione + Arsenate → Arsenite + H2O + Oxidized glutathione  (cytoplasm)
   Genes: fig|222.442.peg.3567

54. Selenite ABC transporter (periplasm)
   Selenite [periplasm] + ATP [cytoplasm] + H2O [cytoplasm] → H+ [cytoplasm] + ADP [cytoplasm] + Phosphate [cytoplasm] + Selenite [cytoplasm]
   Genes: (fig|222.442.peg.1937 and fig|222.442.peg.6225 and fig|222.442.peg.1935 and fig|222.442.peg.1936) or (fig|222.442.peg.1937 and fig|222.442.peg.6225 and fig|222.442.peg.6222 and fig|222.442.peg.1936)

55. FMNH2-dependent monooxygenase, EC 1.14.14.5
   O2 + Isethionic acid + Reduced FMN → H+ + Sulfite + H2O + FMN + Glycolaldehyde  (cytoplasm)
   Genes: fig|222.442.peg.4897

56. FMNH2-dependent monooxygenase (ethanesulfonate)
   O2 + Reduced FMN + Ethanesulfonate → H+ + Sulfite + H2O + FMN + Acetaldehyde  (cytoplasm)
   Genes: fig|222.442.peg.4897

57. FMNH2-dependent monooxygenase (butanesulfonate), EC 1.14.14.5
   O2 + Butanesulfonate + Reduced FMN → Butanal + H+ + Sulfite + H2O + FMN  (cytoplasm)
   Genes: fig|222.442.peg.4897

58. FMNH2-dependent monooxygenase (sulfoacetate)
   O2 + Sulfoacetate + Reduced FMN → H+ + Sulfite + Glyoxylate + H2O + FMN  (cytoplasm)
   Genes: fig|222.442.peg.4897

59. FMNH2-dependent monooxygenase (methanesulfonate), EC 1.14.14.34, 1.14.14.5
   O2 + Reduced FMN + Methanesulfonate → H+ + Formaldehyde + Sulfite + H2O + FMN  (cytoplasm)
   Genes: fig|222.442.peg.4897

60. Potassium transport in via proton symport (periplasm)
   H+ [periplasm] + Potassium [periplasm] → H+ [cytoplasm] + Potassium [cytoplasm]
   Genes: fig|222.442.peg.4118 or fig|222.442.peg.4120

61. Potassium transport out via proton antiport (periplasm)
   H+ [periplasm] + Potassium [cytoplasm] → H+ [cytoplasm] + Potassium [periplasm]
   Genes: fig|222.442.peg.1902 or fig|222.442.peg.5800

62. Potassium ABC transporter (periplasm), EC 3.6.3.10, 3.6.3.12
   ATP [cytoplasm] + H2O [cytoplasm] + Potassium [periplasm] → H+ [cytoplasm] + ADP [cytoplasm] + Phosphate [cytoplasm] + Potassium [cytoplasm]
   Genes: fig|222.442.peg.5765 and fig|222.442.peg.5766 and (fig|222.442.peg.5767 or fig|222.442.peg.5767)

63. Cadmium (Cd+2) transport out via proton antiport (periplasm)
   Cadmium [cytoplasm] + H+ [periplasm] → H+ [cytoplasm] + Cadmium [periplasm]
   Genes: fig|222.442.peg.6182

64. Cadmium (+2) transport in via permease (no H+)
   Cadmium [periplasm] → Cadmium [cytoplasm]
   Genes: fig|222.442.peg.3754

65. Cadmium (Cd+2) ABC transporter (periplasm), EC 3.6.3.46, 3.6.3.3
   Cadmium [cytoplasm] + ATP [cytoplasm] + H2O [cytoplasm] → H+ [cytoplasm] + Cadmium [periplasm] + ADP [cytoplasm] + Phosphate [cytoplasm]
   Genes: fig|222.442.peg.2438 or fig|222.442.peg.1543

66. Zinc (Zn+2) transport via ABC system (periplasm), EC 3.6.3.5
   Zinc [periplasm] + ATP [cytoplasm] + H2O [cytoplasm] → H+ [cytoplasm] + ADP [cytoplasm] + Phosphate [cytoplasm] + Zinc [cytoplasm]
   Genes: fig|222.442.peg.4295 and fig|222.442.peg.4294 and fig|222.442.peg.4297

67. Zinc (Zn+2) ABC transporter, efflux (periplasm), EC 3.6.3.5
   Zinc [cytoplasm] + ATP [cytoplasm] + H2O [cytoplasm] → H+ [cytoplasm] + ADP [cytoplasm] + Phosphate [cytoplasm] + Zinc [periplasm]
   Genes: fig|222.442.peg.1543

68. Zinc transport in via permease (no H+)
   Zinc [periplasm] → Zinc [cytoplasm]
   Genes: fig|222.442.peg.3754

69. Zinc (Zn+2) transport out via proton antiport (periplasm)
   H+ [periplasm] + Zinc [cytoplasm] → H+ [cytoplasm] + Zinc [periplasm]
   Genes: fig|222.442.peg.6182

70. Nickel transport via ABC system (uptake, periplasm), EC 3.6.3.24
   ATP [cytoplasm] + Nickel [periplasm] + H2O [cytoplasm] → H+ [cytoplasm] + Nickel [cytoplasm] + ADP [cytoplasm] + Phosphate [cytoplasm]
   Genes: (fig|222.442.peg.5644 and fig|222.442.peg.2773 and fig|222.442.peg.560 and fig|222.442.peg.690 and fig|222.442.peg.6077) or fig|222.442.peg.5685

71. Nickle (Ni+2) ABC transporter (periplasm), EC 3.6.3.24
   Nickel [cytoplasm] + ATP [cytoplasm] + H2O [cytoplasm] → H+ [cytoplasm] + ADP [cytoplasm] + Phosphate [cytoplasm] + Nickel [periplasm]
   Genes: fig|222.442.peg.1543

72. Nickel (+2) transport in via permease (no H+)
   Nickel [periplasm] → Nickel [cytoplasm]
   Genes: fig|222.442.peg.638 or fig|222.442.peg.414

73. Nickle (Ni+2) transport out via proton antiport (periplasm)
   Nickel [cytoplasm] + H+ [periplasm] → H+ [cytoplasm] + Nickel [periplasm]
   Genes: fig|222.442.peg.1400 or fig|222.442.peg.6182

74. Copper (Cu+2) ABC transporter (periplasm), EC 3.6.3.4
   ATP [cytoplasm] + Copper [cytoplasm] + H2O [cytoplasm] → Copper [periplasm] + H+ [cytoplasm] + ADP [cytoplasm] + Phosphate [cytoplasm]
   Genes: fig|222.442.peg.1543 or fig|222.442.peg.2438 or fig|222.442.peg.328 or fig|222.442.peg.129

75. Copper transport in via permease (no H+)
   Copper [periplasm] → Copper [cytoplasm]
   Genes: fig|222.442.peg.3754

76. Cobalt (Co+2) ABC transporter (periplasm)
   ATP [cytoplasm] + Co2+ [cytoplasm] + H2O [cytoplasm] → H+ [cytoplasm] + ADP [cytoplasm] + Phosphate [cytoplasm] + Co2+ [periplasm]
   Genes: fig|222.442.peg.1543

77. Cobalt transport in via permease (no H+)
   Co2+ [periplasm] → Co2+ [cytoplasm]
   Genes: fig|222.442.peg.638 or fig|222.442.peg.414

78. Cobalt (Co+2) transport out via proton antiport (periplasm)
   H+ [periplasm] + Co2+ [cytoplasm] → H+ [cytoplasm] + Co2+ [periplasm]
   Genes: fig|222.442.peg.6182

79. Manganese transport in via permease (no H+)
   Manganese [periplasm] → Manganese [cytoplasm]
   Genes: fig|222.442.peg.3754

80. Manganese (Mn+2) transport out via proton antiport (periplasm)
   Manganese [cytoplasm] + H+ [periplasm] → H+ [cytoplasm] + Manganese [periplasm]
   Genes: fig|222.442.peg.6182